One subsystem of EMBL GEMs Dechlorosoma suillum PS, a genome-scale metabolic model of Dechlorosoma suillum PS: 5 reactions and 14 genes.
The model file names no subsystems; reactions are grouped by the subsystem or pathway that their identifiers have in BiGG, VMH, KEGG or MetaCyc, so a group may be only a fragment of its pathway.

1. Ferredoxin-nitrate reductase, EC 1.7.7.2
   2 H+ + Nitrate + 2 Reduced ferredoxin -> H2O + Nitrite + 2 Oxidized ferredoxin  (cytosol)
   Genes: WP_014236891.1

2. Nitrogenase
   16 ATP + 16 H2O + 4 Ferredoxin (reduced form 4:2) + Nitrogen -> 16 ADP + 6 H+ + H2 + 2 Ammonium + 16 Phosphate + 4 Ferredoxin (oxidized form 4:2)  (cytosol)
   Genes: WP_014235661.1 and WP_014235667.1 and WP_014236049.1 and WP_014236061.1 and WP_014236062.1 and WP_014236063.1 and WP_043798661.1

3. Nitrate reductase (Ubiquinol-8)
   Ubiquinol-8 [cytosol] + Nitrate [periplasm] -> Ubiquinone-8 [cytosol] + H2O [periplasm] + Nitrite [periplasm]
   Genes: (WP_014235268.1 and WP_014235623.1 and WP_014235626.1) or (WP_014235623.1 and WP_014235624.1 and WP_014235625.1 and WP_014235626.1 and WP_014236279.1)

4. Nitrate reductase (Menaquinol-8) (periplasm), EC 1.7.99.4
   Menaquinol 8 [cytosol] + Nitrate [periplasm] -> Menaquinone 8 [cytosol] + H2O [periplasm] + Nitrite [periplasm]
   Genes: (WP_014235268.1 and WP_014235623.1 and WP_014235626.1) or (WP_014235623.1 and WP_014235626.1 and WP_014236279.1)

5. Nitrate reductase (Cytochrome c) periplasmic
   4 H+ [cytosol] + Nitrate [cytosol] + 2 Ferrocytochrome C [cytosol] -> H2O [cytosol] + Nitrite [cytosol] + 2 H+ [periplasm] + 2 Ferricytochrome c [cytosol]

Genes: WP_014236891.1, WP_014235661.1, WP_014235667.1, WP_014236049.1, WP_014236061.1, WP_014236062.1, WP_014236063.1, WP_043798661.1, WP_014235268.1, WP_014235623.1, WP_014235626.1, WP_014235624.1, WP_014235625.1, WP_014236279.1

Subsystem: Nitrogen metabolism